One subsystem of AGORA2 Escherichia coli TW11039, a genome-scale metabolic model of Escherichia coli TW11039, version 2.01: 1131 reactions (part 3 of 6).

reaction | equation | compartment | EC | gene rule | PMID
cerivastatin-M1-glucuronide diffusion extracellular to periplasm | cerivastatin-M1-glucuronide [extracellular space] ⇌ cerivastatin-M1-glucuronide [periplasm] | several | - | - | -
Glucuronate transport in via proton symport cerivastatin-M1-glucuronide, periplasmatic | cerivastatin-M1-glucuronide [periplasm] + H+ [periplasm] → cerivastatin-M1-glucuronide [cytosol] + H+ [cytosol] | several | - | - | -
cerivastatin-M23-glucuronide diffusion extracellular to periplasm | cerivastatin-M23-glucuronide [extracellular space] ⇌ cerivastatin-M23-glucuronide [periplasm] | several | - | - | -
Glucuronate transport in via proton symport cerivastatin-M23-glucuronide, periplasmatic | cerivastatin-M23-glucuronide [periplasm] + H+ [periplasm] → cerivastatin-M23-glucuronide [cytosol] + H+ [cytosol] | several | - | - | -
Cyanate diffusion extracellular to periplasm | Cyanate [extracellular space] ⇌ Cyanate [periplasm] | several | - | - | -
Cyanate transport via proton symport, periplasmatic | Cyanate [periplasm] + H+ [periplasm] → Cyanate [cytosol] + H+ [cytosol] | several | - | - | -
L-cysteine diffusion extracellular to periplasm | L-cysteine [extracellular space] ⇌ L-cysteine [periplasm] | several | - | - | -
Cytidine diffusion extracellular to periplasm | Cytidine [extracellular space] ⇌ Cytidine [periplasm] | several | - | - | -
cytidine transport in via proton symport, periplasmatic | Cytidine [periplasm] + H+ [periplasm] → Cytidine [cytosol] + H+ [cytosol] | several | - | - | -
Cytidine Transport in via Sodium Symport, periplasmatic | Cytidine [periplasm] + Sodium [periplasm] → Cytidine [cytosol] + Sodium [cytosol] | several | - | - | -
Clonazepam diffusion extracellular to periplasm | Clonazepam [extracellular space] ⇌ Clonazepam [periplasm] | several | - | - | -
Deaminated Amiodarone Glucuronide (M14) diffusion extracellular to periplasm | Deaminated Amiodarone Glucuronide (M14) [extracellular space] ⇌ Deaminated Amiodarone Glucuronide (M14) [periplasm] | several | - | - | -
Glucuronate transport in via proton symport Deaminated Amiodarone Glucuronide (M14), periplasmatic | Deaminated Amiodarone Glucuronide (M14) [periplasm] + H+ [periplasm] → Deaminated Amiodarone Glucuronide (M14) [cytosol] + H+ [cytosol] | several | - | - | -
beta-glucuronidase reaction product export Deaminated Amiodarone (M5), periplasmatic | Deaminated Amiodarone (M5) [cytosol] → Deaminated Amiodarone (M5) [periplasm] | several | - | - | -
Deaminated Amiodarone (M5) diffusion extracellular to periplasm | Deaminated Amiodarone (M5) [extracellular space] ⇌ Deaminated Amiodarone (M5) [periplasm] | several | - | - | -
2-deoxyadenosine diffusion extracellular to periplasm | 2-deoxyadenosine [extracellular space] ⇌ 2-deoxyadenosine [periplasm] | several | - | - | -
deoxyadenosine transport in via proton symport reversible, periplasmatic | 2-deoxyadenosine [periplasm] + H+ [periplasm] ⇌ 2-deoxyadenosine [cytosol] + H+ [cytosol] | several | - | - | -
Diclofenac Acyl Glucuronide diffusion extracellular to periplasm | Diclofenac Acyl Glucuronide [extracellular space] ⇌ Diclofenac Acyl Glucuronide [periplasm] | several | - | - | -
Glucuronate transport in via proton symport Diclofenac Acyl Glucuronide, periplasmatic | Diclofenac Acyl Glucuronide [periplasm] + H+ [periplasm] → Diclofenac Acyl Glucuronide [cytosol] + H+ [cytosol] | several | - | - | -
beta-glucuronidase reaction product export Diclofenac, periplasmatic | Diclofenac [cytosol] → Diclofenac [periplasm] | several | - | - | -
Diclofenac diffusion extracellular to periplasm | Diclofenac [extracellular space] ⇌ Diclofenac [periplasm] | several | - | - | -
Deoxycytidine diffusion extracellular to periplasm | Deoxycytidine [extracellular space] ⇌ Deoxycytidine [periplasm] | several | - | - | -
deoxycytidine transport in via proton symport reversible, periplasmatic | Deoxycytidine [periplasm] + H+ [periplasm] ⇌ Deoxycytidine [cytosol] + H+ [cytosol] | several | - | - | -
Di-N-Desethylamiodarone Glucuronide Conjugate (DDEA_Glc)  diffusion extracellular to periplasm | Di-N-Desethylamiodarone Glucuronide Conjugate (DDEA_Glc) [extracellular space] ⇌ Di-N-Desethylamiodarone Glucuronide Conjugate (DDEA_Glc) [periplasm] | several | - | - | -
Glucuronate transport in via proton symport Di-N-Desethylamiodarone Glucuronide Conjugate (DDEA_Glc), periplasmatic | Di-N-Desethylamiodarone Glucuronide Conjugate (DDEA_Glc) [periplasm] + H+ [periplasm] → Di-N-Desethylamiodarone Glucuronide Conjugate (DDEA_Glc) [cytosol] + H+ [cytosol] | several | - | - | -
beta-glucuronidase reaction product export Di-N-Desethylamiodarone (DDEA), periplasmatic | Di-N-Desethylamiodarone (DDEA) [cytosol] → Di-N-Desethylamiodarone (DDEA) [periplasm] | several | - | - | -
Di-N-Desethylamiodarone (DDEA)  diffusion extracellular to periplasm | Di-N-Desethylamiodarone (DDEA) [extracellular space] ⇌ Di-N-Desethylamiodarone (DDEA) [periplasm] | several | - | - | -
Desmethylastemozole Glucuronide diffusion extracellular to periplasm | Desmethylastemozole Glucuronide [extracellular space] ⇌ Desmethylastemozole Glucuronide [periplasm] | several | - | - | -
Glucuronate transport in via proton symport Desmethylastemozole Glucuronide, periplasmatic | Desmethylastemozole Glucuronide [periplasm] + H+ [periplasm] → Desmethylastemozole Glucuronide [cytosol] + H+ [cytosol] | several | - | - | -
beta-glucuronidase reaction product export Desmethylastemizole, periplasmatic | Desmethylastemizole [cytosol] → Desmethylastemizole [periplasm] | several | - | - | -
Desmethylastemizole diffusion extracellular to periplasm | Desmethylastemizole [extracellular space] ⇌ Desmethylastemizole [periplasm] | several | - | - | -
Gemcitabine diffusion extracellular to periplasm | Gemcitabine [extracellular space] ⇌ Gemcitabine [periplasm] | several | - | - | -
Cytidine Deaminase (Gemcitabine), periplasmatic | Gemcitabine + H2O + H+ → 2,2-Difluorodeoxyuridine + Ammonium | periplasm | - | - | -
2,2-Difluorodeoxyuridine diffusion extracellular to periplasm | 2,2-Difluorodeoxyuridine [extracellular space] ⇌ 2,2-Difluorodeoxyuridine [periplasm] | several | - | - | -
Deoxyguanosine diffusion extracellular to periplasm | Deoxyguanosine [extracellular space] ⇌ Deoxyguanosine [periplasm] | several | - | - | -
deoxyguanosine transport in via proton symport, periplasmatic | Deoxyguanosine [periplasm] + H+ [periplasm] → Deoxyguanosine [cytosol] + H+ [cytosol] | several | - | - | -
2,3-dihydroxicinnamic acid diffusion extracellular to periplasm | 2,3-dihydroxicinnamic acid [extracellular space] ⇌ 2,3-dihydroxicinnamic acid [periplasm] | several | - | - | -
2,3-dihydroxicinnamic acid transport in via proton symport reversible, periplasmatic | 2,3-dihydroxicinnamic acid [periplasm] + H+ [periplasm] ⇌ 2,3-dihydroxicinnamic acid [cytosol] + H+ [cytosol] | several | - | - | -
3-(2,3-Dihydroxyphenyl)propanoate diffusion extracellular to periplasm | 3-(2,3-Dihydroxyphenyl)propanoate [extracellular space] ⇌ 3-(2,3-Dihydroxyphenyl)propanoate [periplasm] | several | - | - | -
3-(2,3-Dihydroxyphenyl)propanoate transport in via proton symport reversible, periplasmatic | 3-(2,3-Dihydroxyphenyl)propanoate [periplasm] + H+ [periplasm] ⇌ 3-(2,3-Dihydroxyphenyl)propanoate [cytosol] + H+ [cytosol] | several | - | - | -
Digoxin 16-Glucuronide diffusion extracellular to periplasm | Digoxin 16-Glucuronide [extracellular space] ⇌ Digoxin 16-Glucuronide [periplasm] | several | - | - | -
Glucuronate transport in via proton symport Digoxin 16-Glucuronide, periplasmatic | Digoxin 16-Glucuronide [periplasm] + H+ [periplasm] → Digoxin 16-Glucuronide [cytosol] + H+ [cytosol] | several | - | - | -
beta-glucuronidase reaction product export Digoxin, periplasmatic | Digoxin [cytosol] → Digoxin [periplasm] | several | - | - | -
Digoxin diffusion extracellular to periplasm | Digoxin [extracellular space] ⇌ Digoxin [periplasm] | several | - | - | -
Deoxyinosine diffusion extracellular to periplasm | Deoxyinosine [extracellular space] ⇌ Deoxyinosine [periplasm] | several | - | - | -
deoxyinosine transport in via proton symport, periplasmatic | Deoxyinosine [periplasm] + H+ [periplasm] → Deoxyinosine [cytosol] + H+ [cytosol] | several | - | - | -
Deleobuvir Glucuronide diffusion extracellular to periplasm | Deleobuvir Glucuronide [extracellular space] ⇌ Deleobuvir Glucuronide [periplasm] | several | - | - | -
Glucuronate transport in via proton symport Deleobuvir Glucuronide, periplasmatic | Deleobuvir Glucuronide [periplasm] + H+ [periplasm] → Deleobuvir Glucuronide [cytosol] + H+ [cytosol] | several | - | - | -
beta-glucuronidase reaction product export Deleobuvir, periplasmatic | Deleobuvir [cytosol] → Deleobuvir [periplasm] | several | - | - | -
Deleobuvir diffusion extracellular to periplasm | Deleobuvir [extracellular space] ⇌ Deleobuvir [periplasm] | several | - | - | -
Dimethylamine diffusion extracellular to periplasm | Dimethylamine [extracellular space] ⇌ Dimethylamine [periplasm] | several | - | - | -
Dimethylamine transport via proton symport, reversible, periplasmatic | Dimethylamine [periplasm] + H+ [periplasm] ⇌ Dimethylamine [cytosol] + H+ [cytosol] | several | - | - | -
Dimethyl sulfoxide diffusion extracellular to periplasm | Dimethyl sulfoxide [extracellular space] ⇌ Dimethyl sulfoxide [periplasm] | several | - | - | -
Dimethyl sulfide diffusion extracellular to periplasm | Dimethyl sulfide [extracellular space] ⇌ Dimethyl sulfide [periplasm] | several | - | - | -
beta-glucuronidase reaction product export 5-O-Desmethyl Donepezil, periplasmatic | 5-O-Desmethyl Donepezil [cytosol] → 5-O-Desmethyl Donepezil [periplasm] | several | - | - | -
5-O-Desmethyl Donepezil diffusion extracellular to periplasm | 5-O-Desmethyl Donepezil [extracellular space] ⇌ 5-O-Desmethyl Donepezil [periplasm] | several | - | - | -
beta-glucuronidase reaction product export 6-O-Desmethyldonepezil, periplasmatic | 6-O-Desmethyldonepezil [cytosol] → 6-O-Desmethyldonepezil [periplasm] | several | - | - | -
6-O-Desmethyldonepezil diffusion extracellular to periplasm | 6-O-Desmethyldonepezil [extracellular space] ⇌ 6-O-Desmethyldonepezil [periplasm] | several | - | - | -
Donepezil Metabolite M11 diffusion extracellular to periplasm | Donepezil Metabolite M11 [extracellular space] ⇌ Donepezil Metabolite M11 [periplasm] | several | - | - | -
Glucuronate transport in via proton symport Donepezil Metabolite M11, periplasmatic | Donepezil Metabolite M11 [periplasm] + H+ [periplasm] → Donepezil Metabolite M11 [cytosol] + H+ [cytosol] | several | - | - | -
Donepezil Metabolite M12 diffusion extracellular to periplasm | Donepezil Metabolite M12 [extracellular space] ⇌ Donepezil Metabolite M12 [periplasm] | several | - | - | -
Glucuronate transport in via proton symport Donepezil Metabolite M12, periplasmatic | Donepezil Metabolite M12 [periplasm] + H+ [periplasm] → Donepezil Metabolite M12 [cytosol] + H+ [cytosol] | several | - | - | -
Donepezil Metabolite M13 diffusion extracellular to periplasm | Donepezil Metabolite M13 [extracellular space] ⇌ Donepezil Metabolite M13 [periplasm] | several | - | - | -
Glucuronate transport in via proton symport Donepezil Metabolite M13, periplasmatic | Donepezil Metabolite M13 [periplasm] + H+ [periplasm] → Donepezil Metabolite M13 [cytosol] + H+ [cytosol] | several | - | - | -
Donepezil Metabolite M14 diffusion extracellular to periplasm | Donepezil Metabolite M14 [extracellular space] ⇌ Donepezil Metabolite M14 [periplasm] | several | - | - | -
Glucuronate transport in via proton symport Donepezil Metabolite M14, periplasmatic | Donepezil Metabolite M14 [periplasm] + H+ [periplasm] → Donepezil Metabolite M14 [cytosol] + H+ [cytosol] | several | - | - | -
beta-glucuronidase reaction product export Donepezil Metabolite M9, periplasmatic | Donepezil Metabolite M9 [cytosol] → Donepezil Metabolite M9 [periplasm] | several | - | - | -
Donepezil Metabolite M9 diffusion extracellular to periplasm | Donepezil Metabolite M9 [extracellular space] ⇌ Donepezil Metabolite M9 [periplasm] | several | - | - | -
Etravarine Dihydroxylated Glucuronide diffusion extracellular to periplasm | Etravarine Dihydroxylated Glucuronide [extracellular space] ⇌ Etravarine Dihydroxylated Glucuronide [periplasm] | several | - | - | -
Glucuronate transport in via proton symport Etravarine Dihydroxylated Glucuronide, periplasmatic | Etravarine Dihydroxylated Glucuronide [periplasm] + H+ [periplasm] → Etravarine Dihydroxylated Glucuronide [cytosol] + H+ [cytosol] | several | - | - | -
beta-glucuronidase reaction product export Etravarine Dihydroxylated (M4  M5  M6), periplasmatic | Etravarine Dihydroxylated (M4, M5, M6) [cytosol] → Etravarine Dihydroxylated (M4, M5, M6) [periplasm] | several | - | - | -
Etravarine Dihydroxylated (M4, M5, M6) diffusion extracellular to periplasm | Etravarine Dihydroxylated (M4, M5, M6) [extracellular space] ⇌ Etravarine Dihydroxylated (M4, M5, M6) [periplasm] | several | - | - | -
Dihydroxyvoriconazole Glucuronide diffusion extracellular to periplasm | Dihydroxyvoriconazole Glucuronide [extracellular space] ⇌ Dihydroxyvoriconazole Glucuronide [periplasm] | several | - | - | -
Glucuronate transport in via proton symport Dihydroxyvoriconazole Glucuronide, periplasmatic | Dihydroxyvoriconazole Glucuronide [periplasm] + H+ [periplasm] → Dihydroxyvoriconazole Glucuronide [cytosol] + H+ [cytosol] | several | - | - | -
beta-glucuronidase reaction product export Dihydroxyvoriconazole, periplasmatic | Dihydroxyvoriconazole [cytosol] → Dihydroxyvoriconazole [periplasm] | several | - | - | -
Dihydroxyvoriconazole diffusion extracellular to periplasm | Dihydroxyvoriconazole [extracellular space] ⇌ Dihydroxyvoriconazole [periplasm] | several | - | - | -
2-deoxy-D-ribose diffusion extracellular to periplasm | 2-deoxy-D-ribose [extracellular space] ⇌ 2-deoxy-D-ribose [periplasm] | several | - | - | -
Deoxyribose transport via ABC system, periplasmatic | ATP [cytosol] + 2-deoxy-D-ribose [periplasm] + H2O [cytosol] → ADP [cytosol] + 2-deoxy-D-ribose [cytosol] + H+ [cytosol] + phosphate [cytosol] | several | - | - | -
Deoxyuridine diffusion extracellular to periplasm | Deoxyuridine [extracellular space] ⇌ Deoxyuridine [periplasm] | several | - | - | -
deoxyuridine transport in via proton symport, periplasmatic | Deoxyuridine [periplasm] + H+ [periplasm] → Deoxyuridine [cytosol] + H+ [cytosol] | several | - | - | -
Dextrorphan O-Glucuronide diffusion extracellular to periplasm | Dextrorphan O-Glucuronide [extracellular space] ⇌ Dextrorphan O-Glucuronide [periplasm] | several | - | - | -
Glucuronate transport in via proton symport Dextrorphan O-Glucuronide, periplasmatic | Dextrorphan O-Glucuronide [periplasm] + H+ [periplasm] → Dextrorphan O-Glucuronide [cytosol] + H+ [cytosol] | several | - | - | -
beta-glucuronidase reaction product export Dextrorphan, periplasmatic | Dextrorphan [cytosol] → Dextrorphan [periplasm] | several | - | - | -
Dextrorphan diffusion extracellular to periplasm | Dextrorphan [extracellular space] ⇌ Dextrorphan [periplasm] | several | - | - | -
Efavirenz Glucuronide diffusion extracellular to periplasm | Efavirenz Glucuronide [extracellular space] ⇌ Efavirenz Glucuronide [periplasm] | several | - | - | -
Glucuronate transport in via proton symport Efavirenz Glucuronide, periplasmatic | Efavirenz Glucuronide [periplasm] + H+ [periplasm] → Efavirenz Glucuronide [cytosol] + H+ [cytosol] | several | - | - | -
beta-glucuronidase reaction product export Efavirenz, periplasmatic | Efavirenz [cytosol] → Efavirenz [periplasm] | several | - | - | -
Efavirenz diffusion extracellular to periplasm | Efavirenz [extracellular space] ⇌ Efavirenz [periplasm] | several | - | - | -
Eltrombopag Glucuronide (M2) diffusion extracellular to periplasm | Eltrombopag Glucuronide (M2) [extracellular space] ⇌ Eltrombopag Glucuronide (M2) [periplasm] | several | - | - | -
Glucuronate transport in via proton symport Eltrombopag Glucuronide (M2), periplasmatic | Eltrombopag Glucuronide (M2) [periplasm] + H+ [periplasm] → Eltrombopag Glucuronide (M2) [cytosol] + H+ [cytosol] | several | - | - | -
Eltrombopag M3 (Glucuronide Conjugate) diffusion extracellular to periplasm | Eltrombopag M3 (Glucuronide Conjugate) [extracellular space] ⇌ Eltrombopag M3 (Glucuronide Conjugate) [periplasm] | several | - | - | -
Glucuronate transport in via proton symport Eltrombopag M3 (Glucuronide Conjugate), periplasmatic | Eltrombopag M3 (Glucuronide Conjugate) [periplasm] + H+ [periplasm] → Eltrombopag M3 (Glucuronide Conjugate) [cytosol] + H+ [cytosol] | several | - | - | -
Eltrombopag M4 (Glucuronide Conjugate) diffusion extracellular to periplasm | Eltrombopag M4 (Glucuronide Conjugate) [extracellular space] ⇌ Eltrombopag M4 (Glucuronide Conjugate) [periplasm] | several | - | - | -
Glucuronate transport in via proton symport Eltrombopag M4 (Glucuronide Conjugate), periplasmatic | Eltrombopag M4 (Glucuronide Conjugate) [periplasm] + H+ [periplasm] → Eltrombopag M4 (Glucuronide Conjugate) [cytosol] + H+ [cytosol] | several | - | - | -
beta-glucuronidase reaction product export Eltrombopag, periplasmatic | Eltrombopag [cytosol] → Eltrombopag [periplasm] | several | - | - | -
Eltrombopag diffusion extracellular to periplasm | Eltrombopag [extracellular space] ⇌ Eltrombopag [periplasm] | several | - | - | -
17beta-estradiol 3-glucosiduronic acid diffusion extracellular to periplasm | 17beta-estradiol 3-glucosiduronic acid [extracellular space] ⇌ 17beta-estradiol 3-glucosiduronic acid [periplasm] | several | - | - | -
Glucuronate transport in via proton symport estradiol-17-glucuronide, periplasmatic | 17beta-estradiol 3-glucosiduronic acid [periplasm] + H+ [periplasm] → 17beta-estradiol 3-glucosiduronic acid [cytosol] + H+ [cytosol] | several | - | - | -
beta-glucuronidase reaction product export estradiol, periplasmatic | Estradiol c [cytosol] → Estradiol c [periplasm] | several | - | - | -
estradiol diffusion extracellular to periplasm | Estradiol c [extracellular space] ⇌ Estradiol c [periplasm] | several | - | - | -
16-Glucuronide-estriol diffusion extracellular to periplasm | 16-Glucuronide-estriol [extracellular space] ⇌ 16-Glucuronide-estriol [periplasm] | several | - | - | -
Glucuronate transport in via proton symport estriol-16-glucuronide, periplasmatic | 16-Glucuronide-estriol [periplasm] + H+ [periplasm] → 16-Glucuronide-estriol [cytosol] + H+ [cytosol] | several | - | - | -
beta-glucuronidase reaction product export estriol, periplasmatic | Estriol c [cytosol] → Estriol c [periplasm] | several | - | - | -
estriol diffusion extracellular to periplasm | Estriol c [extracellular space] ⇌ Estriol c [periplasm] | several | - | - | -
estrone 3-glucosiduronic acid diffusion extracellular to periplasm | estrone 3-glucosiduronic acid [extracellular space] ⇌ estrone 3-glucosiduronic acid [periplasm] | several | - | - | -
Glucuronate transport in via proton symport Estrone-3-glucuronide, periplasmatic | estrone 3-glucosiduronic acid [periplasm] + H+ [periplasm] → estrone 3-glucosiduronic acid [cytosol] + H+ [cytosol] | several | - | - | -
estrone diffusion extracellular to periplasm | Estrone cytosol [extracellular space] ⇌ Estrone cytosol [periplasm] | several | - | - | -
beta-glucuronidase reaction product export estrone, periplasmatic | Estrone cytosol [cytosol] → Estrone cytosol [periplasm] | several | - | - | -
etha[c] diffusion extracellular to periplasm | Ethanolamine [extracellular space] ⇌ Ethanolamine [periplasm] | several | - | - | -
Ethanolamine transport in via proton symport, periplasmatic | Ethanolamine [periplasm] + H+ [periplasm] → Ethanolamine [cytosol] + H+ [cytosol] | several | - | - | -
ethanesulfonate diffusion extracellular to periplasm | ethanesulfonate [extracellular space] ⇌ ethanesulfonate [periplasm] | several | - | - | -
ethanesulfonate transport via ABC system, periplasmatic | ATP [cytosol] + ethanesulfonate [periplasm] + H2O [cytosol] → ADP [cytosol] + ethanesulfonate [cytosol] + H+ [cytosol] + phosphate [cytosol] | several | - | - | -
ethanol diffusion extracellular to periplasm | Ethanol [extracellular space] ⇌ Ethanol [periplasm] | several | - | - | -
ethanol reversible transport via proton symport, periplasmatic | Ethanol [periplasm] + H+ [periplasm] ⇌ Ethanol [cytosol] + H+ [cytosol] | several | - | - | -
Ezetimibe Glucuronide diffusion extracellular to periplasm | Ezetimibe Glucuronide [extracellular space] ⇌ Ezetimibe Glucuronide [periplasm] | several | - | - | -
Glucuronate transport in via proton symport Ezetimibe Glucuronide, periplasmatic | Ezetimibe Glucuronide [periplasm] + H+ [periplasm] → Ezetimibe Glucuronide [cytosol] + H+ [cytosol] | several | - | - | -
beta-glucuronidase reaction product export Ezetimibe, periplasmatic | Ezetimibe [cytosol] → Ezetimibe [periplasm] | several | - | - | -
Ezetimibe diffusion extracellular to periplasm | Ezetimibe [extracellular space] ⇌ Ezetimibe [periplasm] | several | - | - | -
formaldehyde diffusion extracellular to periplasm | formaldehyde [extracellular space] ⇌ formaldehyde [periplasm] | several | - | - | -
Free Diffusion, periplasmatic | formaldehyde [periplasm] ⇌ formaldehyde [cytosol] | several | - | - | -
5-Fluorocytosine diffusion extracellular to periplasm | 5-Fluorocytosine [extracellular space] ⇌ 5-Fluorocytosine [periplasm] | several | - | - | -
5-fluorocytosine transport via Faciliated Diffusion, periplasmatic | 5-Fluorocytosine [periplasm] ⇌ 5-Fluorocytosine [cytosol] | several | - | - | -
Fe2+ diffusion extracellular to periplasm | Fe2+ [extracellular space] ⇌ Fe2+ [periplasm] | several | - | - | -
iron (II) transport via ABC system, periplasmatic | ATP [cytosol] + Fe2+ [periplasm] + H2O [cytosol] → ADP [cytosol] + Fe2+ [cytosol] + H+ [cytosol] + phosphate [cytosol] | several | - | - | -
Fe3+ diffusion extracellular to periplasm | Fe3+ [extracellular space] ⇌ Fe3+ [periplasm] | several | - | - | -
iron (III) transport via ABC system, periplasmatic | ATP [cytosol] + Fe3+ [periplasm] + H2O [cytosol] → ADP [cytosol] + Fe3+ [cytosol] + H+ [cytosol] + phosphate [cytosol] | several | 3.6.3.30 | - | -
iron III transport, periplasmatic | Fe3+ [periplasm] → Fe3+ [cytosol] | several | - | - | -
Ferrichrome diffusion extracellular to periplasm | Ferrichrome [extracellular space] ⇌ Ferrichrome [periplasm] | several | - | - | -
Ferrichrome transport via ABC module, periplasmatic | ATP [cytosol] + Ferrichrome [periplasm] + H2O [cytosol] → ADP [cytosol] + Ferrichrome [cytosol] + H+ [cytosol] + phosphate [cytosol] | several | 3.6.3.34 | - | -
Folate secretion, periplasmatic | Folate [cytosol] → Folate [periplasm] | several | - | - | -
Folate diffusion extracellular to periplasm | Folate [extracellular space] ⇌ Folate [periplasm] | several | - | - | -
Formate diffusion extracellular to periplasm | Formate [extracellular space] ⇌ Formate [periplasm] | several | - | - | -
formate transport in via proton symport, periplasmatic | Formate [periplasm] + H+ [periplasm] ⇌ Formate [cytosol] + H+ [cytosol] | several | - | - | -
D-Fructuronate diffusion extracellular to periplasm | D-Fructuronate [extracellular space] ⇌ D-Fructuronate [periplasm] | several | - | - | -
D-fructuronate transport via proton symport, reversible, periplasmatic | D-Fructuronate [periplasm] + H+ [periplasm] ⇌ D-Fructuronate [cytosol] + H+ [cytosol] | several | - | - | -
D-Fructose diffusion extracellular to periplasm | D-Fructose [extracellular space] ⇌ D-Fructose [periplasm] | several | - | - | -
D-fructose transport via PEP:Pyr PTS, periplasmatic | D-Fructose [periplasm] + Phosphoenolpyruvate [cytosol] → D-Fructose 1-phosphate [cytosol] + Pyruvate [cytosol] | several | - | - | -
L-Fucose 1-phosphate diffusion extracellular to periplasm | L-Fucose 1-phosphate [extracellular space] ⇌ L-Fucose 1-phosphate [periplasm] | several | - | - | -
Fucose 1-phosphate transport via phosphate antiport, periplasmatic | L-Fucose 1-phosphate [periplasm] + 2 phosphate [cytosol] ⇌ L-Fucose 1-phosphate [cytosol] + 2 phosphate [periplasm] | several | - | - | -
Fumarate diffusion extracellular to periplasm | Fumarate [extracellular space] ⇌ Fumarate [periplasm] | several | - | - | -
Fumarate transport via proton symport (2 H), periplasmatic | Fumarate [periplasm] + 2 H+ [periplasm] → Fumarate [cytosol] + 2 H+ [cytosol] | several | - | - | -
Fumarate transport via diffusion, periplasmatic | Fumarate [cytosol] ⇌ Fumarate [periplasm] | several | - | - | -
fumarate irreversible transport via symport, periplasmatic | Fumarate [periplasm] + H+ [periplasm] → Fumarate [cytosol] + H+ [cytosol] | several | - | - | -
fluvstatin-glucuronide diffusion extracellular to periplasm | fluvstatin-glucuronide [extracellular space] ⇌ fluvstatin-glucuronide [periplasm] | several | - | - | -
Glucuronate transport in via proton symport fluvstatin-glucuronide, periplasmatic | fluvstatin-glucuronide [periplasm] + H+ [periplasm] → fluvstatin-glucuronide [cytosol] + H+ [cytosol] | several | - | - | -
des-isopropyl-dihydro-fluvastatin-tetranor-glucuronide diffusion extracellular to periplasm | des-isopropyl-dihydro-fluvastatin-tetranor-glucuronide [extracellular space] ⇌ des-isopropyl-dihydro-fluvastatin-tetranor-glucuronide [periplasm] | several | - | - | -
Glucuronate transport in via proton symport des-isopropyl-dihydro-fluvastatin-tetranor-glucuronide, periplasmatic | des-isopropyl-dihydro-fluvastatin-tetranor-glucuronide [periplasm] + H+ [periplasm] → des-isopropyl-dihydro-fluvastatin-tetranor-glucuronide [cytosol] + H+ [cytosol] | several | - | - | -
beta-glucuronidase reaction product export des-isopropyl-dihydro-fluvastatin-tetranor, periplasmatic | des-isopropyl-dihydro-fluvastatin-tetranor [cytosol] → des-isopropyl-dihydro-fluvastatin-tetranor [periplasm] | several | - | - | -
des-isopropyl-dihydro-fluvastatin-tetranor diffusion extracellular to periplasm | des-isopropyl-dihydro-fluvastatin-tetranor [extracellular space] ⇌ des-isopropyl-dihydro-fluvastatin-tetranor [periplasm] | several | - | - | -
beta-glucuronidase reaction product export fluvastatin, periplasmatic | fluvastatin [cytosol] → fluvastatin [periplasm] | several | - | - | -
fluvastatin diffusion extracellular to periplasm | fluvastatin [extracellular space] ⇌ fluvastatin [periplasm] | several | - | - | -
D-Glucose 6-phosphate diffusion extracellular to periplasm | D-Glucose 6-phosphate [extracellular space] ⇌ D-Glucose 6-phosphate [periplasm] | several | - | - | -
Glucose-6-phosphate transport via phosphate antiport, periplasmatic | D-Glucose 6-phosphate [periplasm] + 2 phosphate [cytosol] → D-Glucose 6-phosphate [cytosol] + 2 phosphate [periplasm] | several | - | - | -
D-Galactonate diffusion extracellular to periplasm | D-Galactonate [extracellular space] ⇌ D-Galactonate [periplasm] | several | - | - | -
D-galactonate transport via proton symport, reversible, periplasmatic | D-Galactonate [periplasm] + H+ [periplasm] ⇌ D-Galactonate [cytosol] + H+ [cytosol] | several | - | - | -
D-Galactarate diffusion extracellular to periplasm | D-Galactarate [extracellular space] ⇌ D-Galactarate [periplasm] | several | - | - | -
galactarate transport in via proton symport, periplasmatic | D-Galactarate [periplasm] + H+ [periplasm] ⇌ D-Galactarate [cytosol] + H+ [cytosol] | several | - | - | -
galactitol diffusion extracellular to periplasm | galactitol [extracellular space] ⇌ galactitol [periplasm] | several | - | - | -
Galactitol transport via PEP:Pyr PTS, periplasmatic | galactitol [periplasm] + Phosphoenolpyruvate [cytosol] → Galactitol 1-phosphate [cytosol] + Pyruvate [cytosol] | several | - | - | -
galacturonate transport in via proton symport, periplasmatic | D-Galacturonate [cytosol] + H+ [cytosol] ⇌ D-Galacturonate [periplasm] + H+ [periplasm] | several | - | - | -
D-Galacturonate diffusion extracellular to periplasm | D-Galacturonate [extracellular space] ⇌ D-Galacturonate [periplasm] | several | - | - | -
D-Galactose diffusion extracellular to periplasm | D-Galactose [extracellular space] ⇌ D-Galactose [periplasm] | several | - | - | -
D-galactose transport via ABC system, periplasmatic | ATP [cytosol] + D-Galactose [periplasm] + H2O [cytosol] → ADP [cytosol] + D-Galactose [cytosol] + H+ [cytosol] + phosphate [cytosol] | several | 3.6.3.17 | - | -
Galactose Transport (Uniport), periplasmatic | D-Galactose [periplasm] ⇌ D-Galactose [cytosol] | several | - | - | -
D-Galactose Transport via Proton Symport, periplasmatic | D-Galactose [periplasm] + 2 H+ [periplasm] → D-Galactose [cytosol] + 2 H+ [cytosol] | several | - | - | -
D-Glucosamine diffusion extracellular to periplasm | D-Glucosamine [extracellular space] ⇌ D-Glucosamine [periplasm] | several | - | - | -
D-glucosamine transport via PEP:Pyr PTS, periplasmatic | D-Glucosamine [periplasm] + Phosphoenolpyruvate [cytosol] → D-Glucosamine 6-phosphate [cytosol] + Pyruvate [cytosol] | several | - | - | -
gamma-butyrobetaine transport, periplasmatic | gamma-butyrobetaine [cytosol] → gamma-butyrobetaine [periplasm] | several | - | - | -
glucuronide-conjugate of 3-methoxy-acetaminophen diffusion extracellular to periplasm | glucuronide-conjugate of 3-methoxy-acetaminophen [extracellular space] ⇌ glucuronide-conjugate of 3-methoxy-acetaminophen [periplasm] | several | - | - | -
Glucuronate transport in via proton symport glucuronide-conjugate of 3-methoxy-acetaminophen, periplasmatic | glucuronide-conjugate of 3-methoxy-acetaminophen [periplasm] + H+ [periplasm] → glucuronide-conjugate of 3-methoxy-acetaminophen [cytosol] + H+ [cytosol] | several | - | - | -
D-gluconate diffusion extracellular to periplasm | D-gluconate [extracellular space] ⇌ D-gluconate [periplasm] | several | - | - | -
D-gluconate transport via proton symport, reversible, periplasmatic | D-gluconate [periplasm] + H+ [periplasm] ⇌ D-gluconate [cytosol] + H+ [cytosol] | several | - | - | -
D-glucarate(2-) diffusion extracellular to periplasm | D-glucarate(2-) [extracellular space] ⇌ D-glucarate(2-) [periplasm] | several | - | - | -
glucarate transport in via proton symport, periplasmatic | D-glucarate(2-) [periplasm] + H+ [periplasm] ⇌ D-glucarate(2-) [cytosol] + H+ [cytosol] | several | - | - | -
D-glucuronate diffusion extracellular to periplasm | D-glucuronate [extracellular space] ⇌ D-glucuronate [periplasm] | several | - | - | -
glucuronate transport in via proton symport, periplasmatic | D-glucuronate [periplasm] + H+ [periplasm] ⇌ D-glucuronate [cytosol] + H+ [cytosol] | several | - | - | -
D-glucose diffusion extracellular to periplasm | D-glucose [extracellular space] ⇌ D-glucose [periplasm] | several | - | - | -
D-glucose transport via ABC system, periplasmatic | ATP [cytosol] + D-glucose [periplasm] + H2O [cytosol] → ADP [cytosol] + D-glucose [cytosol] + H+ [cytosol] + phosphate [cytosol] | several | 3.6.3.17 | - | -
D-glucose transport via PEP:Pyr PTS, periplasmatic | D-glucose [periplasm] + Phosphoenolpyruvate [cytosol] → D-Glucose 6-phosphate [cytosol] + Pyruvate [cytosol] | several | - | - | -
L-glutamine diffusion extracellular to periplasm | L-glutamine [extracellular space] ⇌ L-glutamine [periplasm] | several | - | - | -
L-glutamine transport via ABC system, periplasmatic | ATP [cytosol] + L-glutamine [periplasm] + H2O [cytosol] → ADP [cytosol] + L-glutamine [cytosol] + H+ [cytosol] + phosphate [cytosol] | several | 3.6.3.21 | - | -
L-glutamine reversible transport via proton symport, periplasmatic | L-glutamine [periplasm] + H+ [periplasm] ⇌ L-glutamine [cytosol] + H+ [cytosol] | several | - | - | -
Galantamine Glucuronide diffusion extracellular to periplasm | Galantamine Glucuronide [extracellular space] ⇌ Galantamine Glucuronide [periplasm] | several | - | - | -
Glucuronate transport in via proton symport Galantamine Glucuronide, periplasmatic | Galantamine Glucuronide [periplasm] + H+ [periplasm] → Galantamine Glucuronide [cytosol] + H+ [cytosol] | several | - | - | -
beta-glucuronidase reaction product export Galantamine, periplasmatic | Galantamine [cytosol] → Galantamine [periplasm] | several | - | - | -
Galantamine diffusion extracellular to periplasm | Galantamine [extracellular space] ⇌ Galantamine [periplasm] | several | - | - | -
L-glutamate diffusion extracellular to periplasm | L-glutamate [extracellular space] ⇌ L-glutamate [periplasm] | several | - | - | -
L-glutamate transport via ABC system, periplasmatic | ATP [cytosol] + L-glutamate [periplasm] + H2O [cytosol] → ADP [cytosol] + L-glutamate [cytosol] + H+ [cytosol] + phosphate [cytosol] | several | 3.6.3.21 | - | -
L-glutamate transport in via proton symport, periplasmatic | L-glutamate [periplasm] + H+ [periplasm] → L-glutamate [cytosol] + H+ [cytosol] | several | - | - | -
Major Facilitator (Mfs) Tcdb:2.A.18.6.3, periplasmatic | L-glutamate [periplasm] + Sodium [periplasm] → L-glutamate [cytosol] + Sodium [cytosol] | several | - | - | -
Glycyl-L-asparagine diffusion extracellular to periplasm | Glycyl-L-asparagine [extracellular space] ⇌ Glycyl-L-asparagine [periplasm] | several | - | - | -
Glycyl-L-asparagine transport via ABC system, periplasmatic | ATP [cytosol] + Glycyl-L-asparagine [periplasm] + H2O [cytosol] → ADP [cytosol] + Glycyl-L-asparagine [cytosol] + H+ [cytosol] + phosphate [cytosol] | several | - | - | -
Glycyl-L-aspartate diffusion extracellular to periplasm | Glycyl-L-aspartate [extracellular space] ⇌ Glycyl-L-aspartate [periplasm] | several | - | - | -
Glycyl-L-aspartate transport via ABC system, periplasmatic | ATP [cytosol] + Glycyl-L-aspartate [periplasm] + H2O [cytosol] → ADP [cytosol] + Glycyl-L-aspartate [cytosol] + H+ [cytosol] + phosphate [cytosol] | several | - | - | -

Subsystem: Transport, periplasmatic